Starch and sucrose metabolism in Firmicutes bacterium CAG:110 (metagenomic species pangenome msp_0312)
Subsystem of Gut microbiome atlas model msp_0312, a genome-scale metabolic model of Firmicutes bacterium CAG:110 (metagenomic species pangenome msp_0312). It holds 19 reactions.
The model file names no subsystems; reactions are grouped by the subsystem or pathway that their identifiers have in BiGG, VMH, KEGG or MetaCyc, so a group may be only a fragment of its pathway.

1. beta-D-Glucoside glucohydrolase, EC 3.2.1.21
   H2O + CELB => 2 beta-D-Glucose  (cytosol)

2. 1,4-beta-D-Glucan glucohydrolase, EC 3.2.1.74, 3.2.1.21
   H2O + CELB => 2 D-Glucose  (cytosol)

3. Cellobiose:orthophosphate alpha-D-glucosyltransferase, EC 2.4.1.20
   Phosphate + H+ + CELB <=> D-Glucose + Glucose-1-phosphate  (cytosol)

4. Maltose:orthophosphate 1-beta-D-glucosyltransferase, EC 2.4.1.8
   Phosphate + H+ + Maltose <=> D-Glucose + beta-D-Glucose 1-phosphate  (cytosol)

5. Amylomaltase (maltotriose), EC 2.4.1.25
   Maltose + Amylotriose <=> D-Glucose + Maltotetraose  (cytosol)

6. Amylomaltase (maltotetraose), EC 2.4.1.25
   Maltose + Maltotetraose <=> D-Glucose + Maltopentaose  (cytosol)

7. Amylomaltase (maltopentaose), EC 2.4.1.25
   Maltose + Maltopentaose <=> D-Glucose + Maltohexaose  (cytosol)

8. beta-D-Glucose 1-phosphate 1,6-phosphomutase, EC 5.4.2.6
   beta-D-Glucose 1-phosphate <=> beta-D-Glucose 6-phosphate  (cytosol)

9. ATP:alpha-D-glucose-1-phosphate adenyltransferase, EC 2.7.7.27
   ATP + Glucose-1-phosphate <=> PPi + ADPglucose  (cytosol)

10. 1,4-alpha-D-Glucan:orthophosphate alpha-D-glucosyltransferase, EC 2.4.1.1
   Phosphate + H+ + Starch <=> Glucose-1-phosphate + Amylose  (cytosol)

11. alpha,alpha-Trehalose-6-phosphate phosphoglucohydrolase, EC 3.2.1.122, 3.2.1.93
   H2O + Trehalose 6-phosphate => D-Glucose + D-glucose-6-phosphate  (cytosol)

12. Maltose-6'-phosphate 6-phosphoglucohydrolase, EC 3.2.1.122
   H2O + maltose-6-phosphate => D-Glucose + D-glucose-6-phosphate  (cytosol)

13. Protein-N(pai)-phosphohistidine:sugar N(pai)-phosphotransferase, EC 2.7.1.69
   H+ + Sucrose + Protein N-pros-phosphohistidine => 6-Phosphosucrose + Protein histidine  (cytosol)

14. Sucrose 6-phosphate fructohydrolase, EC 3.2.1.26
   H2O + 6-Phosphosucrose => D-glucose-6-phosphate + D-Fructose  (cytosol)

15. Cyclomaltodextrin dextrin-hydrolase (decyclizing), EC 3.2.1.54
   H2O + Cyclomaltodextrin => Maltodextrin  (cytosol)

16. D-Glucoside glucohydrolase, EC 3.2.1.21
   H2O + D-Glucoside => D-Glucose + ROH  (cytosol)

17. 1,4-alpha-D-Glucan maltohydrolase, EC 3.2.1.2
   Starch => 4 D-Glucose + Maltose  (cytosol)

18. alpha-D-Glucoside glucohydrolase, EC 3.2.1.20
   H2O + Maltose => 2 D-Glucose  (cytosol)

19. Maltose alpha-D-glucosylmutase, EC 5.4.99.16
   Maltose <=> TRHL  (cytosol)